AGORA 1.03 Bifidobacterium coryneforme DSM 20216: Folate metabolism
Organism: Bifidobacterium coryneforme DSM 20216
17 reactions and 9 genes.

1. 4-amino-4-deoxychorismate synthase (ADCS), EC 2.6.1.85
   chorismate + L-glutamine -> 4-amino-4-deoxychorismate + L-glutamate(1-)  (cytosol)
   Genes: g.244860.CDS.1242

2. dihydrofolate synthase (DHFS), EC 6.3.2.12, 6.3.2.17
   ATP + Dihydropteroate + L-glutamate(1-) -> ADP + 7,8-Dihydrofolate + H+ + phosphate  (cytosol)
   Genes: g.244860.CDS.339 and g.244860.CDS.339

3. dihydrofolate reductase (DHFOR2)
   7,8-Dihydrofolate + NADP+ <-> Folate + NADPH  (cytosol)
   Genes: g.244860.CDS.1120

4. Dihydrofolate Reductase (DHFR), EC 1.5.1.3
   7,8-Dihydrofolate + H+ + NADPH <-> NADP+ + 5,6,7,8-Tetrahydrofolate  (cytosol)
   Genes: g.244860.CDS.1120

5. TetrahydrofolateL-glutamate gamma-ligase (ADP-forming) (FPGS_tm), EC 6.3.2.17
   ATP + L-glutamate(1-) + 5,6,7,8-Tetrahydrofolate -> ADP + H+ + phosphate + Tetrahydrofolyl-[Glu](2)  (cytosol)
   Genes: g.244860.CDS.339 and g.244860.CDS.339

6. Formate-Tetrahydrofolate Ligase (FTHFL)
   ATP + Formate + 5,6,7,8-Tetrahydrofolate -> 10-Formyltetrahydrofolate + ADP + phosphate  (cytosol)
   Genes: g.244860.CDS.1344

7. Folylpolyglutamate Synthetase (10Fthf) (FPGS7)
   10-Formyltetrahydrofolate + ATP + 4 L-glutamate(1-) -> 10-formyltetrahydrofolate-[Glu](5) + ADP + 3 H2O + H+ + phosphate  (cytosol)
   Genes: g.244860.CDS.339 and g.244860.CDS.339

8. Methenyltetrahydrofolate Cyclohydrolase (MTHFC), EC 1.5.1.15, 3.5.4.9
   H2O + 5,10-Methenyltetrahydrofolate <-> 10-Formyltetrahydrofolate + H+  (cytosol)
   Genes: g.244860.CDS.1344 or (g.244860.CDS.166 and g.244860.CDS.166)

9. Glutamate formiminotransferase (EC 2.1.2.5) @ Glutamate formyltransferase (GLUFORT)
   5-Formiminotetrahydrofolate + L-glutamate(1-) <-> N-Formimidoyl-L-glutamate + H+ + 5,6,7,8-Tetrahydrofolate  (cytosol)
   Genes: g.244860.CDS.374

10. Glycine Cleavage System (GLYCL), EC 1.4.4.2, 1.8.1.4, 2.1.2.10
   Glycine + NAD+ + 5,6,7,8-Tetrahydrofolate -> CO2 + 5,10-Methylenetetrahydrofolate + NADH + Ammonium  (cytosol)

11. methylenetetrahydrofolate reductase NADPH2 (METFR)
   5-Methyltetrahydrofolate + NADP+ <-> 2 H+ + 5,10-Methylenetetrahydrofolate + NADPH  (cytosol)
   Genes: g.244860.CDS.376

12. Methylenetetrahydrofolate Dehydrogenase (NADP) (MTHFD), EC 1.5.1.5
   5,10-Methylenetetrahydrofolate + NADP+ <-> 5,10-Methenyltetrahydrofolate + NADPH  (cytosol)
   Genes: g.244860.CDS.166 and g.244860.CDS.166

13. Methylenetetrahydrofolate Dehydrogenase (NAD) (MTHFD2), EC 1.5.1.15
   5,10-Methylenetetrahydrofolate + NAD+ <-> 5,10-Methenyltetrahydrofolate + NADH  (cytosol)

14. 5-Methyltetrahydrofolate:NAD+ Oxidoreductase / Ec:1.5.1.20 (r0792)
   5-Methyltetrahydrofolate + NAD+ <-> 2 H+ + 5,10-Methylenetetrahydrofolate + NADH  (cytosol)
   Genes: g.244860.CDS.376

15. dihydroneopterin aldolase (DHNPA)
   Dihydroneopterin -> 2-Amino-4-hydroxy-6-hydroxymethyl-7,8-dihydropteridine + glycolaldehyde  (cytosol)
   Genes: g.244860.CDS.1333

16. 2-amino-4-hydroxy-6-hydroxymethyldihydropteridine diphosphokinase (HPPK)
   2-Amino-4-hydroxy-6-hydroxymethyl-7,8-dihydropteridine + ATP -> 2-Amino-4-hydroxy-6-hydroxymethyl-7,8-dihydropteridine diphosphate + AMP + H+  (cytosol)
   Genes: g.244860.CDS.1333

17. 5-Formethyltetrahydrofolate Cyclo-Ligase (FTHFCL), EC 6.3.3.2
   5-formyltetrahydrofolate(2-) + ATP -> ADP + 5,10-Methenyltetrahydrofolate + phosphate  (cytosol)
   Genes: g.244860.CDS.1212

Genes: g.244860.CDS.1242, g.244860.CDS.1120, g.244860.CDS.339, g.244860.CDS.1333, g.244860.CDS.1212, g.244860.CDS.1344, g.244860.CDS.374, g.244860.CDS.376, g.244860.CDS.166